One subsystem of B_thetaiotaomicron_VPI5482 (cumbof/muODE), a genome-scale metabolic model of an organism or community that the file does not name: 6 reactions and 3 genes.

reaction | equation | compartment | EC | gene rule | PMID
L-Glutamine amidohydrolase | H2O + L-Glutamine -> L-Glutamate + NH3 | cytosol | 3.5.1.38, 3.5.1.1 | NC_004663_1_1416 | -
L-Asparagine amidohydrolase | H2O + L-Asparagine -> NH3 + L-Aspartate | cytosol | 3.5.1.38, 3.5.1.1 | NC_004663_1_1416 | -
L-Aspartate ammonia-lyase | L-Aspartate -> NH3 + Fumarate | cytosol | 4.3.1.1 | NC_004663_1_1416 or NC_004663_1_2812 | -
L-Aspartate:tRNAAsn ligase (AMP-forming) | ATP + L-Aspartate + tRNA(Asn) -> H+ + AMP + PPi + Asp-tRNA(Asn) | cytosol | 6.1.1.23, 6.1.1.12 | NC_004663_1_892 | -
L-Aspartate:tRNA(Asp) ligase (AMP-forming) | ATP + L-Aspartate + tRNA(Asp) <-> H+ + AMP + PPi + L-Aspartyl-tRNA(Asp) | cytosol | 6.1.1.23, 6.1.1.12 | NC_004663_1_892 | -
D-Glutamine amidohydrolase | H2O + D-Glutamine -> NH3 + D-Glutamate | cytosol | 3.5.1.38, 3.5.1.1 | NC_004663_1_1416 | -

Genes: NC_004663_1_1416, NC_004663_1_2812, NC_004663_1_892

Subsystem: L-asparagine biosynthesis III (tRNA-dependent)